One subsystem of C_beijerinckii_13821 (DriesClose/Validation-PaRMMoSaHN), a genome-scale metabolic model of an organism or community that the file does not name: 37 reactions and 20 genes.

reaction | equation | compartment | EC | gene rule | PMID
2-phospho-D-glycerate hydro-lyase (phosphoenolpyruvate-forming) | 2-Phospho-D-glycerate <-> H2O + Phosphoenolpyruvate | cytosol | 4.2.1.11 | EGBHEG_25955 | -
ATP:pyruvate 2-O-phosphotransferase | H+ + ADP + Phosphoenolpyruvate -> Pyruvate + ATP | cytosol | 2.7.1.40 | EGBHEG_06850 or EGBHEG_25260 | -
GTP:pyruvate 2-O-phosphotransferase | H+ + Phosphoenolpyruvate + GDP -> Pyruvate + GTP | cytosol | 2.7.1.40 | EGBHEG_06850 or EGBHEG_25260 | -
CTP:pyruvate 2-O-phosphotransferase | H+ + Phosphoenolpyruvate + CDP -> Pyruvate + CTP | cytosol | 2.7.1.40 | EGBHEG_06850 or EGBHEG_25260 | -
CTP:D-fructose-6-phosphate 1-phosphotransferase | CTP + D-fructose-6-phosphate -> H+ + CDP + D-fructose-1,6-bisphosphate | cytosol | 2.7.1.11 | EGBHEG_06845 or EGBHEG_18480 | -
D-fructose-1,6-bisphosphate D-glyceraldehyde-3-phosphate-lyase (glycerone-phosphate-forming) | D-fructose-1,6-bisphosphate <-> Glycerone-phosphate + Glyceraldehyde3-phosphate | cytosol | 4.1.2.13, 4.1.2.7 | EGBHEG_00765 or EGBHEG_16535 | -
D-glyceraldehyde-3-phosphate aldose-ketose-isomerase | Glyceraldehyde3-phosphate <-> Glycerone-phosphate | cytosol | 5.3.1.1 | EGBHEG_07860 or EGBHEG_25940 | -
Sedoheptulose 1,7-bisphosphate D-glyceraldehyde-3-phosphate-lyase | Sedoheptulose 1,7-bisphosphate <-> Glycerone-phosphate + D-Erythrose4-phosphate | cytosol | 4.1.2.13, 4.1.2.7 | EGBHEG_00765 or EGBHEG_16535 | -
D-Fructose 1-phosphate D-glyceraldehyde-3-phosphate-lyase | D-fructose-1-phosphate <-> Glycerone-phosphate + D-Glyceraldehyde | cytosol | 4.1.2.13, 4.1.2.7 | EGBHEG_00765 or EGBHEG_16535 | -
beta-D-fructose-1,6-bisphosphate D-glyceraldehyde-3-phosphate-lyase (glycerone-phosphate-forming) | 1,6-di-O-phosphonato-beta-D-fructofuranose <-> Glycerone-phosphate + Glyceraldehyde3-phosphate | cytosol | 4.1.2.13, 4.1.2.7 | EGBHEG_00765 or EGBHEG_16535 | -
D-glyceraldehyde 3-phosphate:NADP+ oxidoreductase | H2O + NADP + Glyceraldehyde3-phosphate -> 2 H+ + NADPH + 3-Phosphoglycerate | cytosol | 1.2.1.9 | EGBHEG_04120 or EGBHEG_26430 or EGBHEG_26450 | -
ATP:3-phospho-D-glycerate 1-phosphotransferase | ATP + 3-Phosphoglycerate <-> ADP + 1,3-Bisphospho-D-glycerate | cytosol | 2.7.2.3 | EGBHEG_25935 | -
D-Glyceraldehyde-3-phosphate:NAD+ oxidoreductase(phosphorylating) | Phosphate + NAD + Glyceraldehyde3-phosphate <-> H+ + NADH + 1,3-Bisphospho-D-glycerate | cytosol | 1.2.1.12 | EGBHEG_25930 | -
2-Phospho-D-glycerate 2,3-phosphomutase | 2-Phospho-D-glycerate <-> 3-Phosphoglycerate | cytosol | 5.4.2.12 | EGBHEG_00010 or EGBHEG_25945 | -
CTP:Sedoheptulose 7-phosphate 1-phosphotransferase | CTP + Sedoheptulose7-phosphate -> H+ + CDP + Sedoheptulose 1,7-bisphosphate | cytosol | 2.7.1.11 | EGBHEG_06845 or EGBHEG_18480 | -
CTP:D-Tagatose 6-phosphate 1-phosphotransferase | CTP + D-Tagatose 6-phosphate -> H+ + CDP + D-Tagatose 1,6-biphosphate | cytosol | 2.7.1.11 | EGBHEG_06845 or EGBHEG_18480 | -
CTP:D-fructose-6-phosphate 1-phosphotransferase | CTP + 6-O-phosphonato-beta-D-fructofuranose -> H+ + CDP + 1,6-di-O-phosphonato-beta-D-fructofuranose | cytosol | 2.7.1.11 | EGBHEG_06845 or EGBHEG_18480 | -
UTP:pyruvate 2-O-phosphotransferase | H+ + UDP + Phosphoenolpyruvate -> Pyruvate + UTP | cytosol | 2.7.1.40 | EGBHEG_06850 or EGBHEG_25260 | -
UTP:D-fructose-6-phosphate 1-phosphotransferase | UTP + D-fructose-6-phosphate -> H+ + UDP + D-fructose-1,6-bisphosphate | cytosol | 2.7.1.11 | EGBHEG_06845 or EGBHEG_18480 | -
UTP:Sedoheptulose 7-phosphate 1-phosphotransferase | UTP + Sedoheptulose7-phosphate -> H+ + UDP + Sedoheptulose 1,7-bisphosphate | cytosol | 2.7.1.11 | EGBHEG_06845 or EGBHEG_18480 | -
UTP:D-Tagatose 6-phosphate 1-phosphotransferase | UTP + D-Tagatose 6-phosphate -> H+ + UDP + D-Tagatose 1,6-biphosphate | cytosol | 2.7.1.11 | EGBHEG_06845 or EGBHEG_18480 | -
UTP:D-fructose-6-phosphate 1-phosphotransferase | UTP + 6-O-phosphonato-beta-D-fructofuranose -> H+ + UDP + 1,6-di-O-phosphonato-beta-D-fructofuranose | cytosol | 2.7.1.11 | EGBHEG_06845 or EGBHEG_18480 | -
ITP:pyruvate 2-O-phosphotransferase | H+ + Phosphoenolpyruvate + IDP -> Pyruvate + ITP | cytosol | 2.7.1.40 | EGBHEG_06850 or EGBHEG_25260 | -
ITP:D-fructose-6-phosphate 1-phosphotransferase | ITP + D-fructose-6-phosphate -> H+ + IDP + D-fructose-1,6-bisphosphate | cytosol | 2.7.1.11 | EGBHEG_06845 or EGBHEG_18480 | -
ITP:Sedoheptulose 7-phosphate 1-phosphotransferase | ITP + Sedoheptulose7-phosphate -> H+ + IDP + Sedoheptulose 1,7-bisphosphate | cytosol | 2.7.1.11 | EGBHEG_06845 or EGBHEG_18480 | -
ITP:D-Tagatose 6-phosphate 1-phosphotransferase | ITP + D-Tagatose 6-phosphate -> H+ + IDP + D-Tagatose 1,6-biphosphate | cytosol | 2.7.1.11 | EGBHEG_06845 or EGBHEG_18480 | -
ITP:D-fructose-6-phosphate 1-phosphotransferase | ITP + 6-O-phosphonato-beta-D-fructofuranose -> H+ + IDP + 1,6-di-O-phosphonato-beta-D-fructofuranose | cytosol | 2.7.1.11 | EGBHEG_06845 or EGBHEG_18480 | -
dATP:pyruvate 2-O-phosphotransferase | H+ + Phosphoenolpyruvate + dADP -> Pyruvate + dATP | cytosol | 2.7.1.40 | EGBHEG_06850 or EGBHEG_25260 | -
dGTP:pyruvate 2-O-phosphotransferase | H+ + Phosphoenolpyruvate + dGDP -> Pyruvate + dGTP | cytosol | 2.7.1.40 | EGBHEG_06850 or EGBHEG_25260 | -
NTP:pyruvate O2-phosphotransferase | H+ + Phosphoenolpyruvate + NDP -> Pyruvate + NTP | cytosol | 2.7.1.40 | EGBHEG_06850 or EGBHEG_25260 | -
ATP:D-fructose-6-phosphate 1-phosphotransferase | ATP + D-fructose-6-phosphate -> H+ + ADP + D-fructose-1,6-bisphosphate | cytosol | 2.7.1.11 | EGBHEG_06845 or EGBHEG_18480 | -
diphosphate:D-fructose-6-phosphate 1-phosphotransferase | PPi + D-fructose-6-phosphate -> Phosphate + H+ + D-fructose-1,6-bisphosphate | cytosol | 2.7.1.90 | EGBHEG_07870 or EGBHEG_08335 or EGBHEG_25865 | -
ATP:Sedoheptulose 7-phosphate 1-phosphotransferase | ATP + Sedoheptulose7-phosphate -> H+ + ADP + Sedoheptulose 1,7-bisphosphate | cytosol | 2.7.1.11 | EGBHEG_06845 or EGBHEG_18480 | -
ATP:D-tagatose-6-phosphate 1-phosphotransferase | ATP + D-Tagatose 6-phosphate -> H+ + ADP + D-Tagatose 1,6-biphosphate | cytosol | 2.7.1.11 | EGBHEG_00460 or EGBHEG_06845 or EGBHEG_18480 | -
3-Phospho-D-erythronate hydro-lyase | 3-Phospho-D-erythronate <-> H2O + Phosphoenol-4-deoxy-3-tetrulosonate | cytosol | 4.2.1.11 | EGBHEG_25955 | -
diphosphate:beta-D-fructose-6-phosphate 1-phosphotransferase | PPi + 6-O-phosphonato-beta-D-fructofuranose -> Phosphate + H+ + 1,6-di-O-phosphonato-beta-D-fructofuranose | cytosol | 2.7.1.90 | EGBHEG_07870 or EGBHEG_08335 or EGBHEG_25865 | -
ATP:D-fructose-6-phosphate 1-phosphotransferase | ATP + 6-O-phosphonato-beta-D-fructofuranose -> H+ + ADP + 1,6-di-O-phosphonato-beta-D-fructofuranose | cytosol | 2.7.1.11 | EGBHEG_06845 or EGBHEG_18480 | -

Genes: EGBHEG_06850, EGBHEG_25260, EGBHEG_25955, EGBHEG_06845, EGBHEG_18480, EGBHEG_07870, EGBHEG_08335, EGBHEG_25865, EGBHEG_07860, EGBHEG_25940, EGBHEG_04120, EGBHEG_26430, EGBHEG_26450, EGBHEG_25930, EGBHEG_00765, EGBHEG_16535, EGBHEG_25935, EGBHEG_00010, EGBHEG_25945, EGBHEG_00460

Subsystem: glycolysis IV (plant cytosol)